Purine synthesis in Escherichia coli DEC4D
Subsystem of AGORA2 Escherichia coli DEC4D, a genome-scale metabolic model of Escherichia coli DEC4D, version 2.01. It holds 13 reactions and 19 genes.

1. adenylsuccinate lyase, EC 4.3.2.2
   N6-(1,2-Dicarboxyethyl)-AMP <-> AMP + Fumarate  (cytosol)
   Genes: (BC60_RS17790 or WP_000423729.1) or (WP_000423729.1 or BC60_RS17790)

2. adenylosuccinate lyase, EC 4.3.2.2
   (S)-2-[5-Amino-1-(5-phospho-D-ribosyl)imidazole-4-carboxamido]succinate <-> 5-Amino-1-(5-Phospho-D-ribosyl)imidazole-4-carboxamide + Fumarate  (cytosol)
   Genes: (BC60_RS17790 or WP_000423729.1) or (WP_000423729.1 or BC60_RS17790)

3. Phosphoribosylaminoimidazolecarboxamide Formyltransferase, EC 2.1.2.3
   10-Formyltetrahydrofolate + 5-Amino-1-(5-Phospho-D-ribosyl)imidazole-4-carboxamide <-> 5-Formamido-1-(5-phospho-D-ribosyl)imidazole-4-carboxamide + 5,6,7,8-Tetrahydrofolate  (cytosol)
   Genes: BC60_RS24305 and BC60_RS24305

4. IMP Cyclohydrolase, EC 2.1.2.3, 3.5.4.10
   H2O + IMP <-> 5-Formamido-1-(5-phospho-D-ribosyl)imidazole-4-carboxamide  (cytosol)
   Genes: BC60_RS24305 and BC60_RS24305

5. Glutamine Phosphoribosyldiphosphate Amidotransferase, EC 2.4.2.14
   L-glutamine + H2O + 5-Phospho-alpha-D-ribose 1-diphosphate -> L-glutamate + Diphosphate + 5-Phospho-beta-D-ribosylamine  (cytosol)
   Genes: (WP_000334221.1 or BC60_RS11425) or BC60_RS19680

6. phosphoribosylglycinamide synthetase, EC 6.3.4.13
   ATP + Glycine + 5-Phospho-beta-D-ribosylamine -> ADP + N1-(5-Phospho-D-ribosyl)glycinamide + H+ + phosphate  (cytosol)
   Genes: BC60_RS24310 or WP_000866861.1

7. phosphoribosylglycinamide formyltransferase, irreversible, EC 2.1.2.2
   10-Formyltetrahydrofolate + N1-(5-Phospho-D-ribosyl)glycinamide -> N2-Formyl-N1-(5-phospho-D-ribosyl)glycinamide + H+ + 5,6,7,8-Tetrahydrofolate  (cytosol)
   Genes: (WP_001028610.1 or BC60_RS10590) or (BC60_RS10590 or WP_001028610.1)

8. Phosphoribosylformylglycinamidine Synthase, EC 6.3.5.3
   ATP + N2-Formyl-N1-(5-phospho-D-ribosyl)glycinamide + L-glutamine + H2O -> ADP + 2-(Formamido)-N1-(5-phospho-D-ribosyl)acetamidine + L-glutamate + H+ + phosphate  (cytosol)
   Genes: BC60_RS10030 and unknown gene and BC60_RS10030

9. phosphoribosylaminoimidazole synthase, EC 6.3.3.1
   ATP + 2-(Formamido)-N1-(5-phospho-D-ribosyl)acetamidine -> ADP + 5-amino-1-(5-phospho-D-ribosyl)imidazole + 2 H+ + phosphate  (cytosol)
   Genes: (BC60_RS10595 or WP_001301832.1) or (BC60_RS10595 or WP_001301832.1)

10. Phosphoribosylaminoimidazole carboxylase, EC 4.1.1.21
   5-amino-1-(5-phospho-D-ribosyl)imidazole + ATP + Bicarbonate -> 5-amino-1-(5-phospho-D-ribosyl)imidazole-4-carboxylate + ADP + H+ + phosphate  (cytosol)
   Genes: BC60_RS22375 and BC60_RS22370

11. phosphoribosylaminoimidazolesuccinocarboxamide synthase, EC 6.3.2.6
   5-amino-1-(5-phospho-D-ribosyl)imidazole-4-carboxylate + L-aspartate + ATP -> (S)-2-[5-Amino-1-(5-phospho-D-ribosyl)imidazole-4-carboxamido]succinate + ADP + H+ + phosphate  (cytosol)
   Genes: BC60_RS10710 or (WP_001301832.1 or BC60_RS10595)

12. GAR transformylase-T, EC 2.1.2.-
   ATP + Formate + N1-(5-Phospho-D-ribosyl)glycinamide -> ADP + N2-Formyl-N1-(5-phospho-D-ribosyl)glycinamide + H+ + phosphate  (cytosol)
   Genes: BC60_RS13845 or WP_000173471.1

13. Insosine Kinase, EC 2.7.1.73
   ATP + Inosine -> ADP + H+ + IMP  (cytosol)
   Genes: BC60_RS22610